Exchange and demand reactions in Mageeibacillus indolicus UPII9-5
Subsystem of KBase model GCF_000025225.2, a genome-scale metabolic model of Mageeibacillus indolicus UPII9-5. It holds 66 reactions.

Boundary reactions, extracellular space, leaves the system: CO2; Gly-Gln; Gly-Tyr; Gly-Phe; Riboflavin; Amylotriose; ala-L-asp-L; Thyminose; Gly-Cys; Gly-Leu; ala-L-glu-L; Thiamin; D-Methionine; L-Isoleucine; Hg2+; gly-glu-L; met-L-ala-L; Maltose; gly-asn-L; HYXN; L-methionine R-oxide; Ala-His; Uracil; Gly-Met; Taurine; L-Leucine; Cys-Gly; Spermidine; Maltohexaose; ala-L-Thr-L; D-Ribose; L-Valine; Cd2+; Ala-Gln; gly-pro-L; L-alanylglycine; Ala-Leu; chromate; Glycerol; L-Glutamate; L-Methionine S-oxide; PPi; Putrescine; Pb; L-Arabinose; gly-asp-L; L-Methionine.
Boundary reactions, extracellular space, both ways: Co2+; Zn2+; Mg; Mn2+; Cl-; fe3; D-Glucose; NH3; Na+; Phosphate; Ca2+; K+; O2; H+; H2O; Cu2+; Sulfate.
Boundary reactions, cytosol, leaves the system: glycogen(n-1); Biomass.